Cardiolipin Biosynthesis CL(18:0/20:4(5Z,8Z,11Z,14Z)/18:1(11Z)/20:4(5Z,8Z,11Z,14Z)) (SMP0028254, PW029131)

Organism: Homo sapiens
Category: Metabolic

Reactions and transport
1. NADH + Dihydroxyacetone phosphate + Hydrogen Ion => NAD + Glycerol 3-phosphate; enzyme: Glycerol-3-phosphate dehydrogenase [NAD(+)], cytoplasmic (GPD1)
2. Stearoyl-CoA + Glycerol 3-phosphate => Coenzyme A + LPA(18:0/0:0); enzyme: Glycerol-3-phosphate acyltransferase 1, mitochondrial (GPAM)
3. LPA(18:0/0:0) + Arachidonyl-CoA => Coenzyme A + PA(18:0/20:4(5Z,8Z,11Z,14Z)); enzyme: 1-acyl-sn-glycerol-3-phosphate acyltransferase epsilon (AGPAT5)
4. Cytidine triphosphate + PA(18:0/20:4(5Z,8Z,11Z,14Z)) => CDP-DG(18:0/20:4(5Z,8Z,11Z,14Z)) + Pyrophosphate; enzyme: Phosphatidate cytidylyltransferase 2 (CDS2); EC 2.7.7.41
5. CDP-DG(18:0/20:4(5Z,8Z,11Z,14Z)) + Glycerol 3-phosphate => PGP(18:0/20:4(5Z,8Z,11Z,14Z)) + Cytidine monophosphate; enzyme: CDP-diacylglycerol--glycerol-3-phosphate 3-phosphatidyltransferase, mitochondrial (PGS1); EC 2.7.8.5
6. PGP(18:0/20:4(5Z,8Z,11Z,14Z)) + Water => PG(18:0/20:4(5Z,8Z,11Z,14Z)) + Phosphate; enzyme: Phosphatidylglycerophosphatase and protein-tyrosine phosphatase 1 (PTPMT1)
7. CDP-DG(18:1(11Z)/20:4(5Z,8Z,11Z,14Z)) + PG(18:0/20:4(5Z,8Z,11Z,14Z)) => Cytidine monophosphate + CL(18:0/20:4(5Z,8Z,11Z,14Z)/18:1(11Z)/20:4(5Z,8Z,11Z,14Z)); enzyme: Cardiolipin synthase (CRLS1)

Linked pathways
Glycolysis via Dihydroxyacetone phosphate

Proteins
Phosphatidate cytidylyltransferase 2 (CDS2, O95674); Cardiolipin synthase (CRLS1, Q9UJA2); CDP-diacylglycerol--glycerol-3-phosphate 3-phosphatidyltransferase, mitochondrial (PGS1, Q32NB8); Glycerol-3-phosphate acyltransferase 1, mitochondrial (GPAM, Q9HCL2); Glycerol-3-phosphate dehydrogenase [NAD(+)], cytoplasmic (GPD1, P21695); Phosphatidylglycerophosphatase and protein-tyrosine phosphatase 1 (PTPMT1, Q8WUK0); 1-acyl-sn-glycerol-3-phosphate acyltransferase epsilon (AGPAT5, Q9NUQ2)

Metabolites
Arachidonyl-CoA; CDP-DG(18:0/20:4(5Z,8Z,11Z,14Z)); CDP-DG(18:1(11Z)/20:4(5Z,8Z,11Z,14Z)); CL(18:0/20:4(5Z,8Z,11Z,14Z)/18:1(11Z)/20:4(5Z,8Z,11Z,14Z)); Coenzyme A; Cytidine monophosphate; Cytidine triphosphate; Dihydroxyacetone phosphate; Glycerol 3-phosphate; Hydrogen Ion; LPA(18:0/0:0); NAD; NADH; PA(18:0/20:4(5Z,8Z,11Z,14Z)); PG(18:0/20:4(5Z,8Z,11Z,14Z)); PGP(18:0/20:4(5Z,8Z,11Z,14Z)); Phosphate; Pyrophosphate; Stearoyl-CoA; Water

Description
Cardiolipin (CL) is an important component of the inner mitochondrial membrane where it constitutes about 20% of the total lipid composition. It is essential for the optimal function of numerous enzymes that are involved in mitochondrial energy metabolism. (Wikipedia) Cardiolipin biosynthesis occurs mainly in the mitochondria, but there also exists an alternative synthesis route for CDP-diacylglycerol that takes place in the endoplasmic reticulum. This second route may supplement this pathway. All membrane-localized enzymes are coloured dark green in the image. First, dihydroxyacetone phosphate (or glycerone phosphate) from glycolysis is used by the cytosolic enzyme glycerol-3-phosphate dehydrogenase [NAD(+)] to synthesize sn-glycerol 3-phosphate. Second, the mitochondrial outer membrane enzyme glycerol-3-phosphate acyltransferase esterifies an acyl-group to the sn-1 position of sn-glycerol 3-phosphate to form 1-acyl-sn-glycerol 3-phosphate (lysophosphatidic acid or LPA). Third, the enzyme 1-acyl-sn-glycerol-3-phosphate acyltransferase converts LPA into phosphatidic acid (PA or 1,2-diacyl-sn-glycerol 3-phosphate) by esterifying an acyl-group to the sn-2 position of the glycerol backbone. PA is then transferred to the inner mitochondrial membrane to continue cardiolipin synthesis. Fourth, magnesium-dependent phosphatidate cytidylyltransferase catalyzes the conversion of PA into CDP-diacylglycerol. Fifth, CDP-diacylglycerol--glycerol-3-phosphate 3-phosphatidyltransferase synthesizes phosphatidylglycerophosphate (PGP). Sixth, phosphatidylglycerophosphatase and protein-tyrosine phosphatase dephosphorylates PGP to form phosphatidylglycerol (PG). Last, cardiolipin synthase catalyzes the synthesis of cardiolipin by transferring a phosphatidyl group from a second CDP-diacylglycerol to PG. It requires a divalent metal cation cofactor.

References
PMID 16678169, PMID 21173190, PMID 22409430, PMID 18238778, PMID 16460752, PMID 24549054, PMID 7772607, PMID 14702039, PMID 17974005